P. pastoris model iMT1026 v3 (Ampholyt/ppa-yli-comparison): Glutamine Metabolism
Organism: Komagataella phaffii GS115
3 reactions and 5 genes.

1. anthranilate synthase, EC 4.1.3.27
   L-Glutamine + chorismate => H+ + L-Glutamate + Pyruvate + Anthranilate  (cytosol)
   Genes: PAS_chr3_0962 or PAS_chr2-1_0158 or PAS_chr2-2_0075

2. glutamine synthetase, EC 6.3.1.2
   Ammonium + L-Glutamate + ATP => H+ + Phosphate + L-Glutamine + ADP  (cytosol)
   Genes: PAS_chr4_0785

3. glutamine-fructose-6-phosphate transaminase, EC 2.6.1.16
   L-Glutamine + D-Fructose 6-phosphate => L-Glutamate + D-Glucosamine 6-phosphate  (cytosol)
   Genes: PAS_chr2-1_0626